One subsystem of Lactobacillus parabrevis strain LMG 11984 (Tjmoutinho/Lactobacillus), a genome-scale metabolic model of Levilactobacillus parabrevis: 3 reactions and 4 genes.
The model file names no subsystems; reactions are grouped by the subsystem or pathway that their identifiers have in BiGG, VMH, KEGG or MetaCyc, so a group may be only a fragment of its pathway.

reaction | equation | compartment | EC | gene rule | PMID
4-hydroxy-5-phenyltetrahydro-1,3-oxazin-2-one:NAD+ oxidoreductase | NAD + 4-Hydroxy-5-phenyltetrahydro-1,3-oxazin-2-one ⇌ NADH + H+ + 5-Phenyl-1,3-oxazinane-2,4-dione | cytosol | 1.1.1.1 | 357278_._3_._peg_._1427 or 357278_._3_._peg_._1446 or 357278_._3_._peg_._1525 or 357278_._3_._peg_._959 | -
alcophosphamide:NAD+ oxidoreductase | NADH + H+ + Aldophosphamide ⇌ NAD + Alcophosphamide | cytosol | 1.1.1.1 | 357278_._3_._peg_._1427 or 357278_._3_._peg_._1446 or 357278_._3_._peg_._1525 or 357278_._3_._peg_._959 | -
2-phenyl-1,3-propanediol monocarbamate:NAD+ oxidoreductase | NAD + 2-Phenyl-1,3-propanediol monocarbamate ⇌ NADH + H+ + 3-Carbamoyl-2-phenylpropionaldehyde | cytosol | 1.1.1.1 | 357278_._3_._peg_._1427 or 357278_._3_._peg_._1446 or 357278_._3_._peg_._1525 or 357278_._3_._peg_._959 | -

Genes: 357278_._3_._peg_._1427, 357278_._3_._peg_._1446, 357278_._3_._peg_._1525, 357278_._3_._peg_._959

Subsystem: Drug metabolism - cytochrome P450